One subsystem of Gut microbiome atlas model msp_0482, a genome-scale metabolic model of Mitsuokella multacida (metagenomic species pangenome msp_0482): 3 reactions.
The model file names no subsystems; reactions are grouped by the subsystem or pathway that their identifiers have in BiGG, VMH, KEGG or MetaCyc, so a group may be only a fragment of its pathway.

- NH3 + L-Glutamate => 2 H2O + H+ + 4-Amino-4-cyanobutanoic acid in the cytosol. gamma-Amino-gamma-cyanobutanoate aminohydrolase (EC 3.5.5.1), no gene assigned.
- NH3 + Alanine => 2 H2O + H+ + alpha-Aminopropiononitrile in the cytosol. alpha-Aminopropiononitrile aminohydrolase (EC 3.5.5.1), no gene assigned.
- NH3 + L-Alanine => 2 H2O + H+ + alpha-Aminopropiononitrile in the cytosol. nitrilase (EC 3.5.5.1), no gene assigned.

Subsystem: Cyanoamino acid metabolism